Path2Models BMID000000142249: Synthesis and degradation of ketone bodies
Organism: Bacillus subtilis subsp. subtilis 6051-HGW
4 reactions and 6 genes.
The model assigns no subsystems; reactions are grouped by the KEGG pathway of their KEGG reaction, so a group may be only a fragment of its pathway. Arrows are two-way because the pipeline did not curate directions.

1. (R)-3-Hydroxybutanoate:NAD+ oxidoreductase, EC 1.1.1.30
   (R)-3-hydroxybutanoate + NAD(+) <-> H(+) + NADH(2-) + acetoacetate  (intracellular)
   Genes: BSU6051_38970
   KEGG R01361

2. (S)-3-hydroxy-3-methylglutaryl-CoA acetoacetate-lyase (acetyl-CoA-forming), EC 4.1.3.4
   acetoacetate + acetyl-CoA(4-) <-> (3S)-3-hydroxy-3-methylglutaryl-CoA(5-)  (intracellular)
   Genes: BSU6051_18230
   KEGG R01360

3. succinyl-CoA:acetoacetate CoA-transferase, EC 2.8.3.5
   acetoacetate + succinyl-CoA(5-) <-> acetoacetyl-CoA(4-) + succinate(2-)  (intracellular)
   Genes: BSU6051_38980 or BSU6051_38990
   KEGG R00410

4. Acetyl-CoA:acetyl-CoA C-acetyltransferase, EC 2.3.1.16, 2.3.1.9
   CoA + acetoacetyl-CoA(4-) <-> 2 acetyl-CoA(4-)  (intracellular)
   Genes: BSU6051_10350 or BSU6051_24170
   KEGG R00238